Cysteine and methionine metabolism - Vibrio parahaemolyticus O1:K33 CDC_K4557
KEGG pathway vpk00270
Organism: Vibrio parahaemolyticus O1:K33 CDC_K4557 (Prokaryotes > Bacteria > other Gammaproteobacteria > Vibrio)
Derived from the reference map by orthology, which does not show that the pathway is active here.
Class: Metabolism > Amino acid metabolism

Cysteine and methionine are sulfur-containing amino acids. Cysteine is synthesized from serine through different pathways in different organism groups. In bacteria and plants, cysteine is converted from serine (via acetylserine) by transfer of hydrogen sulfide. In animals, methionine-derived homocysteine is used as sulfur source and its condensation product with serine (cystathionine) is converted to cysteine. Cysteine is metabolized to pyruvate in multiple routes. Methionine is an essential amino acid, which animals cannot synthesize. In bacteria and plants, methionine is synthesized from aspartate. S-Adenosylmethionine (SAM), synthesized from methionine and ATP, is a methyl group donor in many important transfer reactions including DNA methylation for regulation of gene expression. SAM may also be used to regenerate methionine in the methionine salvage pathway.

[Methionine biosynthesis, aspartate => homoserine => methionine (module M00017, complete in this genome)]
1. L-Aspartate => 4-Phospho-L-aspartate. ATP + L-Aspartate <=> ADP + 4-Phospho-L-aspartate (R00480, EC 2.7.2.4). Catalysed by aspartate kinase: M636_08225, M636_09170, M636_13475; bifunctional aspartokinase / homoserine dehydrogenase 1: thrA (M636_19355); bifunctional aspartokinase / homoserine dehydrogenase 2: metL (M636_23645).
2. 4-Phospho-L-aspartate => L-Aspartate 4-semialdehyde. L-Aspartate 4-semialdehyde + Orthophosphate + NADP+ <=> 4-Phospho-L-aspartate + NADPH + H+ (R02291, EC 1.2.1.11). Catalysed by aspartate-semialdehyde dehydrogenase: M636_10960, M636_11225.
3. L-Aspartate 4-semialdehyde <=> L-Homoserine. L-Homoserine + NAD+ <=> L-Aspartate 4-semialdehyde + NADH + H+ (R01773, EC 1.1.1.3). Catalysed by bifunctional aspartokinase / homoserine dehydrogenase 1: thrA; bifunctional aspartokinase / homoserine dehydrogenase 2: metL. Alternatively: L-Homoserine + NADP+ <=> L-Aspartate 4-semialdehyde + NADPH + H+ (R01775, EC 1.1.1.3). Catalysed by bifunctional aspartokinase / homoserine dehydrogenase 1: thrA; bifunctional aspartokinase / homoserine dehydrogenase 2: metL.
4. L-Homoserine <=> O-Succinyl-L-homoserine. Succinyl-CoA + L-Homoserine <=> CoA + O-Succinyl-L-homoserine (R01777, EC 2.3.1.46). Catalysed by homoserine O-succinyltransferase/O-acetyltransferase: M636_13325.
5. O-Succinyl-L-homoserine => L-Cystathionine. O-Succinyl-L-homoserine + L-Cysteine <=> L-Cystathionine + Succinate (R03260, EC 2.5.1.48). Catalysed by cystathionine gamma-synthase: M636_23640.
6. From the product of step 3: L-Homoserine => O-Phospho-L-homoserine. ATP + L-Homoserine <=> ADP + O-Phospho-L-homoserine (R01771, EC 2.7.1.39). Catalysed by homoserine kinase: M636_19350.
7. O-Phospho-L-homoserine => L-Cystathionine. Reaction R13363. No gene is listed for this step.
8. L-Cystathionine => L-Homocysteine. L-Cystathionine + H2O <=> L-Homocysteine + Ammonia + Pyruvate (R01286, EC 4.4.1.13). Catalysed by cysteine-S-conjugate beta-lyase: M636_15880.
9. L-Homocysteine => L-Methionine. 5-Methyltetrahydrofolate + L-Homocysteine <=> Tetrahydrofolate + L-Methionine (R00946, EC 2.1.1.13). Catalysed by 5-methyltetrahydrofolate--homocysteine methyltransferase: metH (M636_08220). Alternatively: 5-Methyltetrahydropteroyltri-L-glutamate + L-Homocysteine <=> Tetrahydropteroyltri-L-glutamate + L-Methionine (R04405, EC 2.1.1.14). Catalysed by 5-methyltetrahydropteroyltriglutamate--homocysteine methyltransferase: M636_11955, M636_11875.

[Cysteine biosynthesis, serine => cysteine (module M00021, complete in this genome)]
1. L-Serine <=> O-Acetyl-L-serine. L-Serine + Acetyl-CoA <=> O-Acetyl-L-serine + CoA (R00586, EC 2.3.1.30). Catalysed by serine O-acetyltransferase: cysE (M636_23260).
2. O-Acetyl-L-serine + Hydrogen sulfide => L-Cysteine. O-Acetyl-L-serine + Hydrogen sulfide <=> L-Cysteine + Acetate (R00897, EC 2.5.1.47). Catalysed by cysteine synthase: M636_17775, M636_16925.

[Cysteine biosynthesis, methionine => cysteine (module M00609, partly present)]
1. L-Methionine => S-Adenosyl-L-methionine. Orthophosphate + Diphosphate + S-Adenosyl-L-methionine <=> ATP + L-Methionine + H2O (R00177, EC 2.5.1.6). Catalysed by S-adenosylmethionine synthetase: M636_08895.
2. S-Adenosyl-L-methionine => S-Adenosyl-L-homocysteine. Reaction R10404. No gene is listed for this step.
3. S-Adenosyl-L-homocysteine => S-Ribosyl-L-homocysteine. S-Adenosyl-L-homocysteine + H2O <=> S-Ribosyl-L-homocysteine + Adenine (R00194, EC 3.2.2.9). Catalysed by adenosylhomocysteine nucleosidase: M636_19425, M636_04835.
4. S-Ribosyl-L-homocysteine => L-Homocysteine. S-Ribosyl-L-homocysteine <=> (S)-4,5-Dihydroxypentane-2,3-dione + L-Homocysteine (R01291, EC 4.4.1.21). Catalysed by S-ribosylhomocysteine lyase: M636_09270.
5. L-Homocysteine => L-Cystathionine. Reaction R10305. No gene is listed for this step.
6. L-Cystathionine <=> L-Cysteine. Reaction R01001. No gene is listed for this step.

[Further reactions]
- 5'-Methylthioadenosine => 5-Methylthio-D-ribose. 5'-Methylthioadenosine + H2O <=> Adenine + 5-Methylthio-D-ribose (R01401, EC 3.2.2.9). Catalysed by adenosylhomocysteine nucleosidase: M636_19425, M636_04835.
- 5'-Methylthioadenosine => S-Methyl-5-thio-D-ribose 1-phosphate. 5'-Methylthioadenosine + Orthophosphate <=> Adenine + S-Methyl-5-thio-D-ribose 1-phosphate (R01402, EC 2.4.2.28). Catalysed by purine-nucleoside/S-methyl-5'-thioadenosine phosphorylase / adenosine deaminase: M636_19040.
- 4-Methylthio-2-oxobutanoic acid => L-Methionine. 4-Methylthio-2-oxobutanoic acid + L-Glutamate <=> L-Methionine + 2-Oxoglutarate (R07396, EC 2.6.1.57). Catalysed by aromatic-amino-acid transaminase: M636_12330.
- Methanethiol => L-Methionine. O-Acetyl-L-homoserine + Methanethiol <=> L-Methionine + Acetate (R00651, EC 2.5.1.49). Catalysed by O-acetylhomoserine (thiol)-lyase: M636_18680.
- S-Adenosyl-L-methionine => N-Acyl-L-homoserine lactone + 5'-Methylthioadenosine. Acyl-[acyl-carrier protein] + S-Adenosyl-L-methionine <=> Acyl-carrier protein + 5'-Methylthioadenosine + N-Acyl-L-homoserine lactone (R08940, EC 2.3.1.184). Catalysed by acyl homoserine lactone synthase: M636_11990.
- L-Homoserine => O-Acetyl-L-homoserine. Acetyl-CoA + L-Homoserine <=> CoA + O-Acetyl-L-homoserine (R01776, EC 2.3.1.31). Catalysed by homoserine O-succinyltransferase/O-acetyltransferase: M636_13325.
- O-Acetyl-L-homoserine => L-Homocysteine. O-Acetyl-L-homoserine + Hydrogen sulfide <=> L-Homocysteine + Acetate (R01287, EC 2.5.1.49). Catalysed by O-acetylhomoserine (thiol)-lyase: M636_18680.
- O-Acetyl-L-homoserine => L-Homocysteine. O-Acetyl-L-homoserine + Thiosulfate + Thioredoxin + H+ <=> L-Homocysteine + Sulfite + Thioredoxin disulfide + Acetate (R02026). Catalysed by cystathionine gamma-synthase: M636_23640; O-acetylhomoserine (thiol)-lyase: M636_18680.
- O-Acetyl-L-homoserine => L-Cystathionine. O-Acetyl-L-homoserine + L-Cysteine <=> L-Cystathionine + Acetate (R03217, EC 2.5.1.48). Catalysed by cystathionine gamma-synthase: M636_23640.
- O-Succinyl-L-homoserine => 2-Oxobutanoate. O-Succinyl-L-homoserine + H2O <=> 2-Oxobutanoate + Succinate + Ammonia (R00999, EC 2.5.1.48). Catalysed by cystathionine gamma-synthase: M636_23640.
- 2-Oxobutanoate <=> (S)-2-Aminobutanoate. (S)-2-Aminobutanoate + 2-Oxoglutarate <=> 2-Oxobutanoate + L-Glutamate (R10991, EC 2.6.1.42). Catalysed by branched-chain amino acid aminotransferase: M636_21935.
- (S)-2-Aminobutanoate => gamma-L-Glutamyl-L-2-aminobutyrate. ATP + L-Glutamate + (S)-2-Aminobutanoate <=> ADP + Orthophosphate + gamma-L-Glutamyl-L-2-aminobutyrate (R10993, EC 6.3.2.2). Catalysed by glutamate---cysteine ligase: M636_09260.
- gamma-L-Glutamyl-L-2-aminobutyrate => Ophthalmate. ATP + gamma-L-Glutamyl-L-2-aminobutyrate + Glycine <=> ADP + Orthophosphate + Ophthalmate (R10994, EC 6.3.2.3). Catalysed by glutathione synthase: M636_08870.
- O-Succinyl-L-homoserine => L-Homocysteine. O-Succinyl-L-homoserine + Hydrogen sulfide <=> L-Homocysteine + Succinate (R01288, EC 2.5.1.48). Catalysed by cystathionine gamma-synthase: M636_23640.
- L-Cysteine <=> Pyruvate. L-Cysteine + H2O <=> Hydrogen sulfide + Pyruvate + Ammonia (R00782, EC 4.4.1.13). Catalysed by cysteine-S-conjugate beta-lyase: M636_15880.
- 3-Sulfino-L-alanine => 3-Sulfinylpyruvate. 3-Sulfino-L-alanine + 2-Oxoglutarate <=> 3-Sulfinylpyruvate + L-Glutamate (R02619, EC 2.6.1.1). Catalysed by aspartate aminotransferase: M636_04100.
- Mercaptopyruvate => 3-Mercaptolactate. 3-Mercaptolactate + NAD+ <=> Mercaptopyruvate + NADH + H+ (R03104, EC 1.1.1.27). Catalysed by L-lactate dehydrogenase: M636_00065.
- Mercaptopyruvate => Pyruvate. Mercaptopyruvate + Thioredoxin <=> Hydrogen sulfide + Pyruvate + Thioredoxin disulfide (R03105, EC 2.8.1.2). Catalysed by thiosulfate/3-mercaptopyruvate sulfurtransferase: M636_05260, M636_15795.
- L-Cysteine <=> Mercaptopyruvate. L-Cysteine + 2-Oxoglutarate <=> Mercaptopyruvate + Glutamate (R00896, EC 2.6.1.1). Catalysed by aspartate aminotransferase: M636_04100.
- L-Cysteate <=> 3-Sulfopyruvate. L-Cysteate + 2-Oxoglutarate <=> 3-Sulfopyruvate + L-Glutamate (R02433, EC 2.6.1.1). Catalysed by aspartate aminotransferase: M636_04100.
- L-Cysteine <=> D-Cysteine (R00903, EC 5.1.1.10). Catalysed by amino-acid racemase: M636_23190.
- L-Cystine => Thiocysteine. L-Cystine + H2O <=> Pyruvate + Ammonia + Thiocysteine (R02408, EC 4.4.1.13). Catalysed by cysteine-S-conjugate beta-lyase: M636_15880.
- L-Serine => Dehydroalanine. L-Serine <=> Dehydroalanine + H2O (R00590, EC 4.3.1.17). Catalysed by L-serine dehydratase: M636_12425, M636_00595.
- O-Phospho-L-serine <=> 3-Phosphonooxypyruvate. O-Phospho-L-serine + 2-Oxoglutarate <=> 3-Phosphonooxypyruvate + L-Glutamate (R04173, EC 2.6.1.52). Catalysed by phosphoserine aminotransferase: M636_15570.
- 3-Phosphonooxypyruvate <=> 3-Phospho-D-glycerate. 3-Phospho-D-glycerate + NAD+ <=> 3-Phosphonooxypyruvate + NADH + H+ (R01513, EC 1.1.1.95). Catalysed by D-3-phosphoglycerate dehydrogenase / 2-oxoglutarate reductase: M636_08965.
- O-Phospho-L-serine => L-Cysteine. O-Phospho-L-serine + Hydrogen sulfide <=> L-Cysteine + Orthophosphate (R07274, EC 2.5.1.47). Catalysed by cysteine synthase: M636_17775, M636_16925.
- 1-Aminocyclopropane-1-carboxylate => 2-Oxobutanoate. 1-Aminocyclopropane-1-carboxylate + H2O <=> 2-Oxobutanoate + Ammonia (R00997, EC 3.5.99.7). Catalysed by 1-aminocyclopropane-1-carboxylate deaminase: M636_11900.
- L-Methionine S-oxide => L-Methionine. L-Methionine + Thioredoxin disulfide + H2O <=> L-Methionine S-oxide + Thioredoxin (R02025, EC 1.8.4.14). Catalysed by L-methionine (R)-S-oxide reductase: M636_14020.
- (2R)-3-Sulfolactate <=> 3-Sulfopyruvate. (2R)-3-Sulfolactate + NAD+ <=> 3-Sulfopyruvate + NADH + H+ (R07136, EC 1.1.1.37). Catalysed by malate dehydrogenase: M636_20135.

[Compounds on the reference map, across all species]
S-Adenosyl-L-methionine; S-Adenosyl-L-homocysteine; Pyruvate; L-Alanine; L-Aspartate; Glutathione; Sulfate; L-Serine; L-Methionine; Sulfite; L-Cysteine; 2-Oxobutanoate; L-Homocysteine; 5'-Methylthioadenosine; 3-Phospho-D-glycerate; L-Homoserine; Hydrogen sulfide; Methanethiol; L-Aspartate 4-semialdehyde; L-Cystine; L-Cysteate; 3-Sulfino-L-alanine; D-Cysteine; Mercaptopyruvate; O-Acetyl-L-serine; O-Phospho-L-serine; O-Acetyl-L-homoserine; O-Succinyl-L-homoserine; S-Adenosylmethioninamine; 4-Methylthio-2-oxobutanoic acid; 1-Aminocyclopropane-1-carboxylate; L-Homocystine; Thiocysteine; Dehydroalanine; L-Cystathionine; (S)-2-Aminobutanoate; L-Methionine S-oxide; 4-Phospho-L-aspartate; 5-Methylthio-D-ribose; N-Formylmethionine; 3-Phosphonooxypyruvate; S-Inosyl-L-homocysteine; S-Ribosyl-L-homocysteine; S-Methyl-5-thio-D-ribose 1-phosphate; S-Methyl-5-thio-D-ribulose 1-phosphate; Nicotianamine; Aminoacyl-L-methionine; S-Glutathionyl-L-cysteine; 3-Sulfinylpyruvate; 3-Sulfopyruvate; 3-Mercaptolactate; S-Sulfo-L-cysteine; Ethylene; 3-(Methylthio)propanoate; Sulfur dioxide; 1-Deoxy-D-xylulose 5-phosphate; HSO3-; (S)-3-Sulfolactate; (2R)-3-Sulfolactate; 1,2-Dihydroxy-5-(methylthio)pent-1-en-3-one; 2,3-Diketo-5-methylthiopentyl-1-phosphate; 2-Hydroxy-3-keto-5-methylthiopentenyl-1-phosphate; N-Acyl-L-homoserine lactone; 5'-S-Methyl-5'-thioinosine; gamma-L-Glutamyl-L-2-aminobutyrate; Ophthalmate; S-Methyl-1-thio-D-xylulose 5-phosphate

[Modules complete in this genome]
- Cysteine biosynthesis, serine => cysteine (M00021)
- Methionine biosynthesis, aspartate => homoserine => methionine (M00017)

[Related pathways]
- Glycolysis / Gluconeogenesis; Alanine, aspartate and glutamate metabolism; Glycine, serine and threonine metabolism; Valine, leucine and isoleucine biosynthesis; Taurine and hypotaurine metabolism; Glutathione metabolism; Pyruvate metabolism; Propanoate metabolism; Pantothenate and CoA biosynthesis; Terpenoid backbone biosynthesis; Sulfur metabolism
